One subsystem of 2702.517 (emmamglass/bacterialvaginosis_interactions), a genome-scale metabolic model of Gardnerella vaginalis: 4 reactions and 3 genes.
The model file names no subsystems; reactions are grouped by the subsystem or pathway that their identifiers have in BiGG, VMH, KEGG or MetaCyc, so a group may be only a fragment of its pathway.
Identifiers like gva:HMPREF0424_0288 are KEGG genes, often of other species, which seem to stand in for this genome's matching genes.

1. ATP:riboflavin 5'-phosphotransferase, EC 2.7.1.26
   Riboflavin + ATP ⇌ FMN + ADP  (cytosol)
   Genes: gva:HMPREF0424_0288 or sbr:SY1_23010

2. ATP:FMN adenylyltransferase, EC 2.7.7.2
   ATP + FMN → FAD + PPi  (cytosol)
   Genes: gva:HMPREF0424_0288 or sbr:SY1_23010

3. 5-amino-6-(5-phosphoribitylamino)uracil phosphatase, EC 3.1.3.-, 3.1.3.104
   5-Amino-6--5-phosphoribitylaminouracil + H2O → 4--1-D-Ribitylamino-5-aminouracil + Phosphate  (cytosol)
   Genes: lbw:C3V36_08805

4. FAD nucleotidohydrolase, EC 3.6.1.18, 3.6.1.9
   FAD + H2O → FMN + AMP + 2 H+  (cytosol)

Subsystem: Riboflavin metabolism